Cardiolipin Biosynthesis CL(13:0/15:0/17:0/20:0) (SMP0666607)

Organism: Rattus norvegicus
Category: Metabolite Pathway / Metabolic
Propagated by homology from SMP0225920

Summary
Cardiolipin (CL) is an important component of the inner mitochondrial membrane where it constitutes about 20% of the total lipid composition. It is essential for the optimal function of numerous enzymes that are involved in mitochondrial energy metabolism (Wikipedia). Cardiolipin biosynthesis occurs mainly in the mitochondria, but there also exists an alternative synthesis route for CDP-diacylglycerol that takes place in the endoplasmic reticulum. This second route may supplement this pathway. All membrane-localized enzymes are coloured dark green in the image. First, dihydroxyacetone phosphate (or glycerone phosphate) from glycolysis is used by the cytosolic enzyme glycerol-3-phosphate dehydrogenase [NAD(+)] to synthesize sn-glycerol 3-phosphate. Second, the mitochondrial outer membrane enzyme glycerol-3-phosphate acyltransferase esterifies an acyl-group to the sn-1 position of sn-glycerol 3-phosphate to form 1-acyl-sn-glycerol 3-phosphate (lysophosphatidic acid or LPA). Third, the enzyme 1-acyl-sn-glycerol-3-phosphate acyltransferase converts LPA into phosphatidic acid (PA or 1,2-diacyl-sn-glycerol 3-phosphate) by esterifying an acyl-group to the sn-2 position of the glycerol backbone. PA is then transferred to the inner mitochondrial membrane to continue cardiolipin synthesis. Fourth, magnesium-dependent phosphatidate cytidylyltransferase catalyzes the conversion of PA into CDP-diacylglycerol. Fifth, CDP-diacylglycerol--glycerol-3-phosphate 3-phosphatidyltransferase synthesizes phosphatidylglycerophosphate (PGP). Sixth, phosphatidylglycerophosphatase and protein-tyrosine phosphatase dephosphorylates PGP to form phosphatidylglycerol (PG). Last, cardiolipin synthase catalyzes the synthesis of cardiolipin by transferring a phosphatidyl group from a second CDP-diacylglycerol to PG. It requires a divalent metal cation cofactor.

References
PMID 15057822, PMID 22673903, PMID 15489334, PMID 15632090